A KEGG organism pathway
Organism: Corynebacterium qintianiae (Prokaryotes > Bacteria > Actinomycetota > Corynebacterium) (part 2 of 5)
Projected from a reference pathway through KEGG orthologs, so not all of it need apply to this organism.

[Reaction sequence 10]
(1) Oxaloacetate <=> Phosphoenolpyruvate. GTP + Oxaloacetate <=> GDP + Phosphoenolpyruvate + CO2 (R00431, EC 4.1.1.32). Catalysed by phosphoenolpyruvate carboxykinase (GTP): G7Y29_09835. Alternatively: ITP + Oxaloacetate <=> IDP + Phosphoenolpyruvate + CO2 (R00726, EC 4.1.1.32). Catalysed by phosphoenolpyruvate carboxykinase (GTP): G7Y29_09835.
(2) Phosphoenolpyruvate <=> 2-Phospho-D-glycerate. Reaction R00658 (eno), as in step 9 of reaction sequence 7.
(3) 2-Phospho-D-glycerate <=> 3-Phospho-D-glycerate. Reaction R01518 (G7Y29_01170), as in step 8 of reaction sequence 7.
(4) 3-Phospho-D-glycerate <=> 3-Phospho-D-glyceroyl phosphate. Reaction R01512 (G7Y29_05710), as in step 7 of reaction sequence 7.
(5) 3-Phospho-D-glyceroyl phosphate <=> D-Glyceraldehyde 3-phosphate. Reaction R01061 (G7Y29_03410, gap), as in step 6 of reaction sequence 7.
(6) D-Glyceraldehyde 3-phosphate <=> Glycerone phosphate. Reaction R01015 (G7Y29_05705), as in step 5 of reaction sequence 7.
(7) Glycerone phosphate + D-Glyceraldehyde 3-phosphate <=> D-Fructose 1,6-bisphosphate. Reaction R01068 (fbaA), as in step 4 of reaction sequence 7.
(8) D-Fructose 1,6-bisphosphate <=> D-Fructose 6-phosphate. D-Fructose 1,6-bisphosphate + H2O <=> D-Fructose 6-phosphate + Orthophosphate (R00762, EC 3.1.3.11). Catalysed by fructose-1,6-bisphosphatase II: glpX (G7Y29_03720).

[Reaction sequence 11 (genes listed for only part of it)]
(1) L-Aspartate <=> 4-Phospho-L-aspartate. Reaction R00480 (G7Y29_00670), as in step 1 of reaction sequence 9.
(2) 4-Phospho-L-aspartate <=> L-Aspartate 4-semialdehyde. Reaction R02291 (G7Y29_00675), as in step 2 of reaction sequence 9.
(3) L-Aspartate 4-semialdehyde <=> L-Homoserine. L-Homoserine + NAD+ <=> L-Aspartate 4-semialdehyde + NADH + H+ (R01773, EC 1.1.1.3). Catalysed by homoserine dehydrogenase: G7Y29_04270. Alternatively: L-Homoserine + NADP+ <=> L-Aspartate 4-semialdehyde + NADPH + H+ (R01775, EC 1.1.1.3). Catalysed by homoserine dehydrogenase: G7Y29_04270.
(4) L-Homoserine <=> O-Succinyl-L-homoserine. Succinyl-CoA + L-Homoserine <=> CoA + O-Succinyl-L-homoserine (R01777, EC 2.3.1.46). Catalysed by homoserine O-acetyltransferase/O-succinyltransferase: G7Y29_02085.
(5) O-Succinyl-L-homoserine <=> L-Cystathionine. O-Succinyl-L-homoserine + L-Cysteine <=> L-Cystathionine + Succinate (R03260, EC 2.5.1.48). Catalysed by cystathionine gamma-synthase: G7Y29_08430.
(6) From the product of step 3: L-Homoserine <=> O-Phospho-L-homoserine. ATP + L-Homoserine <=> ADP + O-Phospho-L-homoserine (R01771, EC 2.7.1.39). Catalysed by homoserine kinase: G7Y29_04275.
(7) O-Phospho-L-homoserine <=> L-Cystathionine. Reaction R13363. No gene is listed for this step.
(8) L-Cystathionine <=> L-Homocysteine. L-Cystathionine + H2O <=> L-Homocysteine + Ammonia + Pyruvate (R01286, EC 4.4.1.13). Catalysed by cysteine-S-conjugate beta-lyase: G7Y29_08075.
(9) L-Homocysteine <=> L-Methionine. 5-Methyltetrahydropteroyltri-L-glutamate + L-Homocysteine <=> Tetrahydropteroyltri-L-glutamate + L-Methionine (R04405, EC 2.1.1.14). Catalysed by 5-methyltetrahydropteroyltriglutamate--homocysteine methyltransferase: metE (G7Y29_00130).

[Reaction sequence 12]
(1) L-Glutamyl-tRNA(Glu) <=> (S)-4-Amino-5-oxopentanoate. L-Glutamyl-tRNA(Glu) + NADPH + H+ <=> (S)-4-Amino-5-oxopentanoate + tRNA(Glu) + NADP+ (R04109, EC 1.2.1.70). Catalysed by glutamyl-tRNA reductase: G7Y29_01225.
(2) (S)-4-Amino-5-oxopentanoate <=> 5-Aminolevulinate. 5-Aminolevulinate <=> (S)-4-Amino-5-oxopentanoate (R02272, EC 5.4.3.8). Catalysed by glutamate-1-semialdehyde 2,1-aminomutase: hemL (G7Y29_01275).
(3) 5-Aminolevulinate <=> Porphobilinogen. 2 5-Aminolevulinate <=> Porphobilinogen + 2 H2O (R00036, EC 4.2.1.24). Catalysed by porphobilinogen synthase: hemB (G7Y29_01240).
(4) Porphobilinogen <=> Hydroxymethylbilane. 4 Porphobilinogen + H2O <=> Hydroxymethylbilane + 4 Ammonia (R00084, EC 2.5.1.61). Catalysed by hydroxymethylbilane synthase: hemC (G7Y29_01230).
(5) Hydroxymethylbilane <=> Uroporphyrinogen III. Hydroxymethylbilane <=> Uroporphyrinogen III + H2O (R03165, EC 4.2.1.75). Catalysed by uroporphyrinogen III methyltransferase / synthase: G7Y29_01235.
(6) Uroporphyrinogen III <=> Coproporphyrinogen III. Uroporphyrinogen III <=> Coproporphyrinogen III + 4 CO2 (R03197, EC 4.1.1.37). Catalysed by uroporphyrinogen decarboxylase: hemE (G7Y29_01260).
(7) Coproporphyrinogen III <=> Coproporphyrin III. Coproporphyrinogen III + 3 Oxygen <=> Coproporphyrin III + 3 Hydrogen peroxide (R04178, EC 1.3.3.15). Catalysed by protoporphyrinogen/coproporphyrinogen III oxidase: G7Y29_01265.
(8) Coproporphyrin III <=> Fe-coproporphyrin III. Fe-coproporphyrin III + 2 H+ <=> Coproporphyrin III + Fe2+ (R11329, EC 4.99.1.9). Catalysed by protoporphyrin/coproporphyrin ferrochelatase: G7Y29_05555.
(9) Fe-coproporphyrin III <=> Heme. Fe-coproporphyrin III + 2 Hydrogen peroxide <=> Heme + 2 CO2 + 4 H2O (R11522, EC 1.3.98.5). Catalysed by hydrogen peroxide-dependent heme synthase: G7Y29_06180.

[Reaction sequence 13]
(1) ADP <=> dADP. dADP + Thioredoxin disulfide + H2O <=> Thioredoxin + ADP (R02017, EC 1.17.4.1). Catalysed by ribonucleoside-diphosphate reductase alpha chain: nrdE (G7Y29_08695); ribonucleoside-diphosphate reductase beta chain: nrdF (G7Y29_08685).
(2) dADP <=> dATP. ATP + dADP <=> ADP + dATP (R01137, EC 2.7.4.6). Catalysed by nucleoside-diphosphate kinase: ndk (G7Y29_08245).
(3) New starting compound: GDP <=> dGDP. dGDP + Thioredoxin disulfide + H2O <=> GDP + Thioredoxin (R02019, EC 1.17.4.1). Catalysed by ribonucleoside-diphosphate reductase alpha chain: nrdE; ribonucleoside-diphosphate reductase beta chain: nrdF.
(4) dGDP <=> dGTP. ATP + dGDP <=> ADP + dGTP (R01857, EC 2.7.4.6). Catalysed by nucleoside-diphosphate kinase: ndk.
(5) New starting compound: CDP <=> dCDP. dCDP + Thioredoxin disulfide + H2O <=> Thioredoxin + CDP (R02024, EC 1.17.4.1). Catalysed by ribonucleoside-diphosphate reductase alpha chain: nrdE; ribonucleoside-diphosphate reductase beta chain: nrdF.
(6) dCDP <=> dCTP. ATP + dCDP <=> ADP + dCTP (R02326, EC 2.7.4.6). Catalysed by nucleoside-diphosphate kinase: ndk.
(7) New starting compound: UDP <=> dUDP. dUDP + Thioredoxin disulfide + H2O <=> Thioredoxin + UDP (R02018, EC 1.17.4.1). Catalysed by ribonucleoside-diphosphate reductase alpha chain: nrdE; ribonucleoside-diphosphate reductase beta chain: nrdF.
(8) dUDP <=> dUTP. ATP + dUDP <=> ADP + dUTP (R02331, EC 2.7.4.6). Catalysed by nucleoside-diphosphate kinase: ndk.

[Reaction sequence 14 (genes listed for only part of it)]
(1) Oxaloacetate + Propanoyl-CoA <=> 2-Methylcitrate. 2-Methylcitrate + CoA <=> Propanoyl-CoA + Oxaloacetate + H2O (R00931, EC 2.3.3.5). Catalysed by 2-methylcitrate synthase: G7Y29_02190.
(2) 2-Methylcitrate <=> 2-Methyl-trans-aconitate. Reaction R11263. No gene is listed for this step.
(3) 2-Methyl-trans-aconitate <=> (Z)-But-2-ene-1,2,3-tricarboxylate. Reaction R11264. No gene is listed for this step.
- Alternative to steps 2-3: 2-Methylcitrate <=> (Z)-But-2-ene-1,2,3-tricarboxylate. 2-Methylcitrate <=> (Z)-But-2-ene-1,2,3-tricarboxylate + H2O (R04424, EC 4.2.1.79). Catalysed by 2-methylcitrate dehydratase: G7Y29_02180.
(4) (Z)-But-2-ene-1,2,3-tricarboxylate <=> (2S,3R)-3-Hydroxybutane-1,2,3-tricarboxylate. (2S,3R)-3-Hydroxybutane-1,2,3-tricarboxylate <=> (Z)-But-2-ene-1,2,3-tricarboxylate + H2O (R04425, EC 4.2.1.99). Catalysed by aconitate hydratase A / 2-methylisocitrate dehydratase: acnA.
(5) (2S,3R)-3-Hydroxybutane-1,2,3-tricarboxylate <=> Succinate. (2S,3R)-3-Hydroxybutane-1,2,3-tricarboxylate <=> Pyruvate + Succinate (R00409, EC 4.1.3.30). Catalysed by isocitrate/methylisocitrate lyase: aceA (G7Y29_10380); methylisocitrate lyase: prpB (G7Y29_02185).
(6) Succinate <=> Fumarate. Reaction R02164 (G7Y29_01080, G7Y29_01085, G7Y29_01075), as in step 8 of reaction sequence 2.
(7) Fumarate <=> (S)-Malate. Reaction R01082 (G7Y29_03715), as in step 9 of reaction sequence 2.
(8) (S)-Malate <=> Oxaloacetate. Reaction R00342 (G7Y29_08295), as in step 10 of reaction sequence 2. Alternatively: Reaction R00361 (mqo), as in step 10 of reaction sequence 2.

[Reaction sequence 15]
(1) UDP <=> dUDP. Reaction R02018 (nrdE, nrdF), as in step 7 of reaction sequence 13.
(2) dUDP <=> dUTP. Reaction R02331 (ndk), as in step 8 of reaction sequence 13.
(3) dUTP <=> dUMP. dUTP + H2O <=> dUMP + Diphosphate (R02100, EC 3.6.1.23). Catalysed by dUTP diphosphatase: dut (G7Y29_06210).
(4) dUMP <=> dTMP. dUMP + 5,10-Methylenetetrahydrofolate <=> Dihydrofolate + dTMP (R02101, EC 2.1.1.45). Catalysed by thymidylate synthase: G7Y29_03095. Alternatively: 5,10-Methylenetetrahydrofolate + dUMP + NADPH + H+ <=> Tetrahydrofolate + dTMP + NADP+ (R06613, EC 2.1.1.148). Catalysed by thymidylate synthase (FAD): G7Y29_06615.
(5) dTMP <=> dTDP. ATP + dTMP <=> ADP + dTDP (R02094, EC 2.7.4.9). Catalysed by dTMP kinase: G7Y29_02520.
(6) dTDP <=> dTTP. ATP + dTDP <=> ADP + dTTP (R02093, EC 2.7.4.6). Catalysed by nucleoside-diphosphate kinase: ndk.

[Reaction sequence 16]
(1) D-Fructose 6-phosphate <=> D-Glucosamine 6-phosphate. L-Glutamine + D-Fructose 6-phosphate <=> L-Glutamate + D-Glucosamine 6-phosphate (R00768, EC 2.6.1.16). Catalysed by glutamine---fructose-6-phosphate transaminase (isomerizing): glmS (G7Y29_01860).
(2) D-Glucosamine 6-phosphate <=> alpha-D-Glucosamine 1-phosphate. alpha-D-Glucosamine 1-phosphate <=> D-Glucosamine 6-phosphate (R02060, EC 5.4.2.10). Catalysed by phosphoglucosamine mutase: G7Y29_01835.
(3) alpha-D-Glucosamine 1-phosphate <=> N-Acetyl-alpha-D-glucosamine 1-phosphate. Acetyl-CoA + alpha-D-Glucosamine 1-phosphate <=> CoA + N-Acetyl-alpha-D-glucosamine 1-phosphate (R05332, EC 2.3.1.157). Catalysed by bifunctional UDP-N-acetylglucosamine pyrophosphorylase / glucosamine-1-phosphate N-acetyltransferase: glmU (G7Y29_03535).
(4) N-Acetyl-alpha-D-glucosamine 1-phosphate <=> UDP-N-acetyl-alpha-D-glucosamine. UTP + N-Acetyl-alpha-D-glucosamine 1-phosphate <=> Diphosphate + UDP-N-acetyl-alpha-D-glucosamine (R00416, EC 2.7.7.23). Catalysed by bifunctional UDP-N-acetylglucosamine pyrophosphorylase / glucosamine-1-phosphate N-acetyltransferase: glmU.
(5) UDP-N-acetyl-alpha-D-glucosamine <=> UDP-N-acetyl-3-(1-carboxyvinyl)-D-glucosamine. Phosphoenolpyruvate + UDP-N-acetyl-alpha-D-glucosamine <=> UDP-N-acetyl-3-(1-carboxyvinyl)-D-glucosamine + Orthophosphate (R00660, EC 2.5.1.7). Catalysed by UDP-N-acetylglucosamine 1-carboxyvinyltransferase: murA (G7Y29_08790).
(6) UDP-N-acetyl-3-(1-carboxyvinyl)-D-glucosamine <=> UDP-N-acetylmuramate. UDP-N-acetylmuramate + NAD+ <=> UDP-N-acetyl-3-(1-carboxyvinyl)-D-glucosamine + NADH + H+ (R03191, EC 1.3.1.98). Catalysed by UDP-N-acetylmuramate dehydrogenase: G7Y29_01130. Alternatively: UDP-N-acetylmuramate + NADP+ <=> UDP-N-acetyl-3-(1-carboxyvinyl)-D-glucosamine + NADPH + H+ (R03192, EC 1.3.1.98). Catalysed by UDP-N-acetylmuramate dehydrogenase: G7Y29_01130.

[Reaction sequence 17]
(1) Chorismate <=> Anthranilate. Chorismate + Ammonia <=> Anthranilate + Pyruvate + H2O (R00985, EC 4.1.3.27). Catalysed by anthranilate synthase component I: G7Y29_10540; anthranilate synthase component II: G7Y29_10545. Alternatively: Chorismate + L-Glutamine <=> Anthranilate + Pyruvate + L-Glutamate (R00986, EC 4.1.3.27). Catalysed by anthranilate synthase component I: G7Y29_10540; anthranilate synthase component II: G7Y29_10545.
(2) Anthranilate <=> N-(5-Phospho-D-ribosyl)anthranilate. N-(5-Phospho-D-ribosyl)anthranilate + Diphosphate <=> Anthranilate + 5-Phospho-alpha-D-ribose 1-diphosphate (R01073, EC 2.4.2.18). Catalysed by anthranilate phosphoribosyltransferase: trpD (G7Y29_10550).
(3) N-(5-Phospho-D-ribosyl)anthranilate <=> 1-(2-Carboxyphenylamino)-1-deoxy-D-ribulose 5-phosphate (R03509, EC 5.3.1.24). Catalysed by indole-3-glycerol phosphate synthase / phosphoribosylanthranilate isomerase: trpCF (G7Y29_10555); phosphoribosyl isomerase A: priA.
(4) 1-(2-Carboxyphenylamino)-1-deoxy-D-ribulose 5-phosphate <=> Indoleglycerol phosphate. 1-(2-Carboxyphenylamino)-1-deoxy-D-ribulose 5-phosphate <=> Indoleglycerol phosphate + CO2 + H2O (R03508, EC 4.1.1.48). Catalysed by indole-3-glycerol phosphate synthase: G7Y29_07030; indole-3-glycerol phosphate synthase / phosphoribosylanthranilate isomerase: trpCF.
(5) Indoleglycerol phosphate <=> L-Tryptophan. L-Serine + Indoleglycerol phosphate <=> L-Tryptophan + D-Glyceraldehyde 3-phosphate + H2O (R02722, EC 4.2.1.20). Catalysed by tryptophan synthase alpha chain: trpA (G7Y29_10565); tryptophan synthase beta chain: trpB (G7Y29_10560).

[Reaction sequence 18]
(1) Acetyl-CoA + Oxaloacetate <=> Citrate. Reaction R00351 (G7Y29_03015, G7Y29_02190), as in step 1 of reaction sequence 2.
(2) Citrate <=> cis-Aconitate. Reaction R01325 (acnA), as in step 2 of reaction sequence 2.
(3) cis-Aconitate <=> Isocitrate. Reaction R01900 (acnA), as in step 2 of reaction sequence 2.
(4) Isocitrate <=> Glyoxylate. Isocitrate <=> Succinate + Glyoxylate (R00479, EC 4.1.3.1). Catalysed by isocitrate/methylisocitrate lyase: aceA.
(5) Acetyl-CoA + Glyoxylate <=> (S)-Malate. (S)-Malate + CoA <=> Acetyl-CoA + H2O + Glyoxylate (R00472, EC 2.3.3.9). Catalysed by malate synthase: G7Y29_10375.
(6) (S)-Malate <=> Oxaloacetate. Reaction R00342 (G7Y29_08295), as in step 10 of reaction sequence 2.

[Reaction sequence 19]
(1) Very-long-chain acyl-CoA <=> Very-long-chain alpha-carboxyacyl-CoA. ATP + Very-long-chain acyl-CoA + HCO3- <=> ADP + Orthophosphate + Very-long-chain alpha-carboxyacyl-CoA (R13256, EC 6.4.1.-). Catalysed by acetyl-CoA/propionyl-CoA/long-chain acyl-CoA carboxylase, biotin carboxylase, biotin carboxyl carrier protein: G7Y29_02210, G7Y29_03370; long-chain acyl-CoA carboxylase carboxyl transferase subunit: G7Y29_09865; propionyl-CoA/long-chain acyl-CoA carboxylase carboxyl transferase subunit: G7Y29_02250, G7Y29_02405; acyl-CoA carboxylase epsilon subunit: G7Y29_02245.
(2) New starting compound: Meromycolic acid <=> Meromycoloyl-[acp Pks13]. ATP + Meromycolic acid + Acyl-carrier protein <=> AMP + Diphosphate + Meromycoloyl-[acp Pks13] (R13274, EC 6.2.1.-). Catalysed by fatty acyl-AMP ligase FadD32: G7Y29_09875.
(3) Meromycoloyl-[acp Pks13] + Very-long-chain alpha-carboxyacyl-CoA + alpha,alpha-Trehalose <=> Trehalose mycolic-beta-ketoester. Meromycoloyl-[acp] + Very-long-chain alpha-carboxyacyl-CoA + alpha,alpha-Trehalose <=> Trehalose mycolic-beta-ketoester + CoA + CO2 + Acyl-carrier protein (R13275). Catalysed by polyketide synthase 13: G7Y29_09870.
(4) Trehalose mycolic-beta-ketoester <=> Trehalose monomycolate. Trehalose monomycolate + NADP+ <=> Trehalose mycolic-beta-ketoester + NADPH + H+ (R13276). Catalysed by mycolic acid reductase: G7Y29_08530.
(5) Trehalose monomycolate <=> Trehalose dimycolate. 2 Trehalose monomycolate <=> alpha,alpha-Trehalose + Trehalose dimycolate (R13277, EC 2.3.1.122). Catalysed by diacylglycerol O-acyltransferase / trehalose O-mycolyltransferase / mycolyltransferase Ag85: G7Y29_04695, G7Y29_09900.
(6) From the product of step 4: Trehalose monomycolate <=> mAGP. Trehalose monomycolate + AGP <=> alpha,alpha-Trehalose + mAGP (R13278, EC 2.3.1.-). Catalysed by diacylglycerol O-acyltransferase / trehalose O-mycolyltransferase / mycolyltransferase Ag85: G7Y29_04695, G7Y29_09900.
(7) From the product of step 4: Trehalose monomycolate + D-Glucose <=> Glucose monomycolate. Trehalose monomycolate + D-Glucose <=> alpha,alpha-Trehalose + Glucose monomycolate (R13280, EC 2.3.1.-). Catalysed by diacylglycerol O-acyltransferase / trehalose O-mycolyltransferase / mycolyltransferase Ag85: G7Y29_04695, G7Y29_09900.

[Reaction sequence 20]
(1) L-Glutamate <=> N-Acetyl-L-glutamate. Acetyl-CoA + L-Glutamate <=> CoA + N-Acetyl-L-glutamate (R00259, EC 2.3.1.1). Catalysed by glutamate N-acetyltransferase / amino-acid N-acetyltransferase: argJ (G7Y29_05060); N-acetylglutamate synthase: G7Y29_09405.
(2) N-Acetyl-L-glutamate <=> N-Acetyl-L-glutamate 5-phosphate. ATP + N-Acetyl-L-glutamate <=> ADP + N-Acetyl-L-glutamate 5-phosphate (R02649, EC 2.7.2.8). Catalysed by acetylglutamate kinase: argB (G7Y29_05065).
(3) N-Acetyl-L-glutamate 5-phosphate <=> N-Acetyl-L-glutamate 5-semialdehyde. N-Acetyl-L-glutamate 5-semialdehyde + Orthophosphate + NADP+ <=> N-Acetyl-L-glutamate 5-phosphate + NADPH + H+ (R03443, EC 1.2.1.38). Catalysed by N-acetyl-gamma-glutamyl-phosphate reductase: G7Y29_05055.
(4) N-Acetyl-L-glutamate 5-semialdehyde <=> N-Acetylornithine. N-Acetylornithine + 2-Oxoglutarate <=> N-Acetyl-L-glutamate 5-semialdehyde + L-Glutamate (R02283, EC 2.6.1.11). Catalysed by acetylornithine/N-succinyldiaminopimelate aminotransferase: G7Y29_05070.
(5) N-Acetylornithine <=> L-Ornithine. N-Acetylornithine + L-Glutamate <=> L-Ornithine + N-Acetyl-L-glutamate (R02282, EC 2.3.1.35). Catalysed by glutamate N-acetyltransferase / amino-acid N-acetyltransferase: argJ.

[Reaction sequence 21]
(1) IMP <=> Xanthosine 5'-phosphate. IMP + NAD+ + H2O <=> Xanthosine 5'-phosphate + NADH + H+ (R01130, EC 1.1.1.205). Catalysed by IMP dehydrogenase: guaB (G7Y29_01930), G7Y29_01935.
(2) Xanthosine 5'-phosphate <=> GMP. ATP + Xanthosine 5'-phosphate + Ammonia <=> AMP + Diphosphate + GMP (R01230, EC 6.3.5.2). Catalysed by GMP synthase (glutamine-hydrolysing): guaA (G7Y29_01940), G7Y29_05580, G7Y29_05600. Alternatively: ATP + Xanthosine 5'-phosphate + L-Glutamine + H2O <=> AMP + Diphosphate + GMP + L-Glutamate (R01231, EC 6.3.5.2). Catalysed by GMP synthase (glutamine-hydrolysing): guaA, G7Y29_05580, G7Y29_05600.
(3) GMP <=> GDP. ATP + GMP <=> ADP + GDP (R00332, EC 2.7.4.8). Catalysed by guanylate kinase: gmk (G7Y29_05820).
(4) GDP <=> GTP. ATP + GDP <=> ADP + GTP (R00330, EC 2.7.4.6). Catalysed by nucleoside-diphosphate kinase: ndk.

[Reaction sequence 22]
(1) L-Valine <=> 3-Methyl-2-oxobutanoic acid. Reaction R01214 (G7Y29_07460), as in step 5 of reaction sequence 6.
(2) 3-Methyl-2-oxobutanoic acid <=> 2-Dehydropantoate. 5,10-Methylenetetrahydrofolate + 3-Methyl-2-oxobutanoic acid + H2O <=> Tetrahydrofolate + 2-Dehydropantoate (R01226, EC 2.1.2.11). Catalysed by 3-methyl-2-oxobutanoate hydroxymethyltransferase: panB (G7Y29_03060).
(3) 2-Dehydropantoate <=> (R)-Pantoate. (R)-Pantoate + NADP+ <=> 2-Dehydropantoate + NADPH + H+ (R02472, EC 1.1.1.169). Catalysed by 2-dehydropantoate 2-reductase: G7Y29_07550.
(4) New starting compound: L-Aspartate <=> beta-Alanine. L-Aspartate <=> beta-Alanine + CO2 (R00489, EC 4.1.1.11). Catalysed by aspartate 1-decarboxylase: G7Y29_04685.
(5) (R)-Pantoate + beta-Alanine <=> Pantothenate. ATP + (R)-Pantoate + beta-Alanine <=> AMP + Diphosphate + Pantothenate (R02473, EC 6.3.2.1). Catalysed by pantoate--beta-alanine ligase: G7Y29_03055, G7Y29_09190.

[Reaction sequence 23]
(1) Pantothenate <=> D-4'-Phosphopantothenate. ATP + Pantothenate <=> ADP + D-4'-Phosphopantothenate (R03018, EC 2.7.1.33). Catalysed by type I pantothenate kinase: G7Y29_03675.
(2) D-4'-Phosphopantothenate <=> (R)-4'-Phosphopantothenoyl-L-cysteine. CTP + D-4'-Phosphopantothenate + L-Cysteine <=> CMP + Diphosphate + (R)-4'-Phosphopantothenoyl-L-cysteine (R04231, EC 6.3.2.5). Catalysed by phosphopantothenoylcysteine decarboxylase / phosphopantothenate---cysteine ligase: coaBC (G7Y29_05810).
(3) (R)-4'-Phosphopantothenoyl-L-cysteine <=> Pantetheine 4'-phosphate. (R)-4'-Phosphopantothenoyl-L-cysteine <=> Pantetheine 4'-phosphate + CO2 (R03269, EC 4.1.1.36). Catalysed by phosphopantothenoylcysteine decarboxylase / phosphopantothenate---cysteine ligase: coaBC.
(4) Pantetheine 4'-phosphate <=> Dephospho-CoA. ATP + Pantetheine 4'-phosphate <=> Diphosphate + Dephospho-CoA (R03035, EC 2.7.7.3). Catalysed by pantetheine-phosphate adenylyltransferase: coaD (G7Y29_04880).
(5) Dephospho-CoA <=> CoA. ATP + Dephospho-CoA <=> ADP + CoA (R00130, EC 2.7.1.24). Catalysed by dephospho-CoA kinase: G7Y29_04950.

[Reaction sequence 24]
(1) Decaprenol phosphate + UDP-N-acetyl-D-glucosamine <=> GlcNAc-pyrophosphoryldecaprenol. UDP-N-acetyl-D-glucosamine + Decaprenol phosphate <=> UMP + GlcNAc-pyrophosphoryldecaprenol (R12075, EC 2.7.8.35). Catalysed by UDP-GlcNAc:undecaprenyl-phosphate/decaprenyl-phosphate GlcNAc-1-phosphate transferase: G7Y29_04305.
(2) GlcNAc-pyrophosphoryldecaprenol + dTDP-L-rhamnose <=> Rhamnosyl-N-acetyl-glucosaminyl-decaprenyl diphosphate. dTDP-L-rhamnose + GlcNAc-pyrophosphoryldecaprenol <=> dTDP + Rhamnosyl-N-acetyl-glucosaminyl-decaprenyl diphosphate (R12077, EC 2.4.1.289). Catalysed by N-acetylglucosaminyl-diphospho-decaprenol L-rhamnosyltransferase: G7Y29_02470.
(3) Rhamnosyl-N-acetyl-glucosaminyl-decaprenyl diphosphate + UDP-alpha-D-galactofuranose <=> Glycolipid 3. UDP-alpha-D-galactofuranose + Rhamnosyl-N-acetyl-glucosaminyl-decaprenyl diphosphate <=> UDP + Glycolipid 3 (R12078, EC 2.4.1.287). Catalysed by rhamnopyranosyl-N-acetylglucosaminyl-diphospho-decaprenol beta-1,3/1,4-galactofuranosyltransferase: G7Y29_00460.
(4) Glycolipid 3 <=> Glycolipid 4. UDP-alpha-D-galactofuranose + Glycolipid 3 <=> UDP + Glycolipid 4 (R12079, EC 2.4.1.287). Catalysed by rhamnopyranosyl-N-acetylglucosaminyl-diphospho-decaprenol beta-1,3/1,4-galactofuranosyltransferase: G7Y29_00460.
(5) Glycolipid 4 <=> Glycolipid 5. UDP-alpha-D-galactofuranose + Glycolipid 4 <=> UDP + Glycolipid 5 (R12080, EC 2.4.1.288). Catalysed by galactofuranosylgalactofuranosylrhamnosyl-N-acetylglucosaminyl-diphospho-decaprenol beta-1,5/1,6-galactofuranosyltransferase: G7Y29_09920.

[Reaction sequence 25]
(1) IMP <=> N6-(1,2-Dicarboxyethyl)-AMP. GTP + IMP + L-Aspartate <=> GDP + Orthophosphate + N6-(1,2-Dicarboxyethyl)-AMP (R01135, EC 6.3.4.4). Catalysed by adenylosuccinate synthase: G7Y29_09465.
(2) N6-(1,2-Dicarboxyethyl)-AMP <=> AMP. N6-(1,2-Dicarboxyethyl)-AMP <=> Fumarate + AMP (R01083, EC 4.3.2.2). Catalysed by adenylosuccinate lyase: G7Y29_08980.
(3) AMP <=> ADP. ATP + AMP <=> 2 ADP (R00127, EC 2.7.4.3). Catalysed by adenylate kinase: G7Y29_01725.
(4) ADP <=> ATP. ATP + NDP <=> ADP + Nucleoside triphosphate (R00331, EC 2.7.4.6). Catalysed by nucleoside-diphosphate kinase: ndk.

[Reaction sequence 26]
(1) Tetrahydrofolate <=> 5,10-Methylenetetrahydrofolate. 5,10-Methylenetetrahydrofolate + Glycine + H2O <=> Tetrahydrofolate + L-Serine (R00945, EC 2.1.2.1). Catalysed by glycine hydroxymethyltransferase: G7Y29_03680.
(2) 5,10-Methylenetetrahydrofolate <=> 5,10-Methenyltetrahydrofolate. 5,10-Methylenetetrahydrofolate + NADP+ <=> 5,10-Methenyltetrahydrofolate + NADPH (R01220, EC 1.5.1.5). Catalysed by methylenetetrahydrofolate dehydrogenase (NADP+) / methenyltetrahydrofolate cyclohydrolase: G7Y29_02075.
(3) 5,10-Methenyltetrahydrofolate <=> 10-Formyltetrahydrofolate. 5,10-Methenyltetrahydrofolate + H2O <=> 10-Formyltetrahydrofolate + H+ (R01655, EC 3.5.4.9). Catalysed by methylenetetrahydrofolate dehydrogenase (NADP+) / methenyltetrahydrofolate cyclohydrolase: G7Y29_02075.
(4) 10-Formyltetrahydrofolate <=> Tetrahydrofolate. Tetrahydrofolate + Formate + ATP <=> ADP + Orthophosphate + 10-Formyltetrahydrofolate (R00943, EC 6.3.4.3). Catalysed by formate--tetrahydrofolate ligase: G7Y29_05455.

[Reaction sequence 27 (genes listed for only part of it)]
(1) L-Histidine <=> Urocanate. L-Histidine <=> Urocanate + Ammonia (R01168, EC 4.3.1.3). Catalysed by histidine ammonia-lyase: hutH (G7Y29_10100).
(2) Urocanate <=> 4-Imidazolone-5-propanoate. 4-Imidazolone-5-propanoate <=> Urocanate + H2O (R02914, EC 4.2.1.49). Catalysed by urocanate hydratase: G7Y29_10105.
(3) 4-Imidazolone-5-propanoate <=> N-Formimino-L-glutamate. 4-Imidazolone-5-propanoate + H2O <=> N-Formimino-L-glutamate (R02288, EC 3.5.2.7). Catalysed by imidazolonepropionase: G7Y29_10110.
(4) N-Formimino-L-glutamate <=> N-Formyl-L-glutamate. Reaction R02286. No gene is listed for this step.
(5) N-Formyl-L-glutamate <=> L-Glutamate. Reaction R00525. No gene is listed for this step.
- Alternative to steps 4-5: N-Formimino-L-glutamate <=> L-Glutamate. N-Formimino-L-glutamate + H2O <=> L-Glutamate + Formamide (R02285, EC 3.5.3.8). Catalysed by formiminoglutamase: hutG (G7Y29_10070).

[Reaction sequence 28]
(1) alpha-D-Glucose <=> alpha-D-Glucose 6-phosphate. Reaction R01786 (G7Y29_07390), as in step 1 of reaction sequence 7. Alternatively: Reaction R02189 (G7Y29_06230), as in step 1 of reaction sequence 7.
(2) alpha-D-Glucose 6-phosphate <=> D-Glucose 1-phosphate. D-Glucose 1-phosphate <=> alpha-D-Glucose 6-phosphate (R00959, EC 5.4.2.2). Catalysed by phosphoglucomutase: G7Y29_08750.
(3) D-Glucose 1-phosphate <=> UDP-glucose. UTP + D-Glucose 1-phosphate <=> Diphosphate + UDP-glucose (R00289, EC 2.7.7.9). Catalysed by UTP--glucose-1-phosphate uridylyltransferase: G7Y29_03260.

[Reaction sequence 29]
(1) Glycine + Lipoylprotein <=> [Protein]-S8-aminomethyldihydrolipoyllysine + CO2 (R03425, EC 1.4.4.2). Catalysed by glycine cleavage system P protein (glycine dehydrogenase): gcvP (G7Y29_07480).
(2) [Protein]-S8-aminomethyldihydrolipoyllysine + Tetrahydrofolate <=> Dihydrolipoylprotein + 5,10-Methylenetetrahydrofolate + Ammonia (R04125, EC 2.1.2.10). Catalysed by glycine cleavage system T protein (aminomethyltransferase): gcvT (G7Y29_07485).
(3) Dihydrolipoylprotein <=> Lipoylprotein. Dihydrolipoylprotein + NAD+ <=> Lipoylprotein + NADH + H+ (R03815, EC 1.8.1.4). Catalysed by dihydrolipoyl dehydrogenase: lpdA.
(4) From the substrate of step 2: Glycine + Tetrahydrofolate <=> Ammonia + 5,10-Methylenetetrahydrofolate. Glycine + Tetrahydrofolate + NAD+ <=> 5,10-Methylenetetrahydrofolate + Ammonia + CO2 + NADH + H+ (R01221, EC 1.4.1.27). Catalysed by glycine cleavage system P protein (glycine dehydrogenase): gcvP; dihydrolipoyl dehydrogenase: lpdA; glycine cleavage system T protein (aminomethyltransferase): gcvT; glycine cleavage system H protein: gcvH (G7Y29_07490).

[Reaction sequence 30]
(1) 3-Methyl-2-oxobutanoic acid + Acetyl-CoA <=> alpha-Isopropylmalate. alpha-Isopropylmalate + CoA <=> Acetyl-CoA + 3-Methyl-2-oxobutanoic acid + H2O (R01213, EC 2.3.3.13). Catalysed by 2-isopropylmalate synthase: leuA (G7Y29_00660).
(2) alpha-Isopropylmalate => (2R,3S)-3-Isopropylmalate. alpha-Isopropylmalate <=> 2-Isopropylmaleate + H2O (R03968, EC 4.2.1.33). Catalysed by 3-isopropylmalate/(R)-2-methylmalate dehydratase large subunit: leuC (G7Y29_04815); 3-isopropylmalate/(R)-2-methylmalate dehydratase small subunit: leuD (G7Y29_04820). Then: (2R,3S)-3-Isopropylmalate <=> 2-Isopropylmaleate + H2O (R04001, EC 4.2.1.33). Catalysed by 3-isopropylmalate/(R)-2-methylmalate dehydratase large subunit: leuC; 3-isopropylmalate/(R)-2-methylmalate dehydratase small subunit: leuD.
(3) (2R,3S)-3-Isopropylmalate <=> 4-Methyl-2-oxopentanoate. (2R,3S)-3-Isopropylmalate + NAD+ <=> (2S)-2-Isopropyl-3-oxosuccinate + NADH + H+ (R04426, EC 1.1.1.85). Catalysed by 3-isopropylmalate dehydrogenase: G7Y29_04640. Then: 4-Methyl-2-oxopentanoate + CO2 <=> (2S)-2-Isopropyl-3-oxosuccinate (R01652). Non-enzymatic.

[Reaction sequence 31]
(1) D-Glucose 1-phosphate <=> dTDP-glucose. dTTP + D-Glucose 1-phosphate <=> Diphosphate + dTDP-glucose (R02328, EC 2.7.7.24). Catalysed by glucose-1-phosphate thymidylyltransferase: rfbA (G7Y29_00940).
(2) dTDP-glucose <=> dTDP-4-oxo-6-deoxy-D-glucose. dTDP-glucose <=> dTDP-4-oxo-6-deoxy-D-glucose + H2O (R06513, EC 4.2.1.46). Catalysed by dTDP-glucose 4,6-dehydratase: rfbB (G7Y29_01035).
(3) dTDP-4-oxo-6-deoxy-D-glucose <=> dTDP-4-dehydro-beta-L-rhamnose (R06514, EC 5.1.3.13). Catalysed by dTDP-4-dehydrorhamnose 3,5-epimerase/reductase: G7Y29_00955.
(4) dTDP-4-dehydro-beta-L-rhamnose <=> dTDP-L-rhamnose. dTDP-L-rhamnose + NADP+ <=> dTDP-4-dehydro-beta-L-rhamnose + NADPH + H+ (R02777, EC 1.1.1.133). Catalysed by dTDP-4-dehydrorhamnose 3,5-epimerase/reductase: G7Y29_00955.

[Reaction sequence 32]
(1) Octanoyl-[acp] <=> [Lipoyl-carrier protein E2]-N6-octanoyl-L-lysine. Octanoyl-[acp] + Lipoyl-carrier protein E2 <=> [Lipoyl-carrier protein E2]-N6-octanoyl-L-lysine + Acyl-carrier protein (R12427, EC 2.3.1.181). Catalysed by lipoyl(octanoyl) transferase: lipB (G7Y29_07495).
(2) [Lipoyl-carrier protein E2]-N6-octanoyl-L-lysine <=> Enzyme N6-(dihydrolipoyl)lysine. [Lipoyl-carrier protein E2]-N6-octanoyl-L-lysine + [Fe-S] cluster scaffold protein carrying a [4Fe-4S]2+ cluster + 2 S-Adenosyl-L-methionine + 2 Reduced [2Fe-2S] ferredoxin + 8 H+ <=> Enzyme N6-(dihydrolipoyl)lysine + [Fe-S] cluster scaffold protein + 2 Hydrogen sulfide + 4 Fe2+ + 2 L-Methionine + 2 5'-Deoxyadenosine + 2 Oxidized [2Fe-2S] ferredoxin (R12423, EC 2.8.1.8). Catalysed by lipoyl synthase: lipA (G7Y29_07500).
(3) From the substrate of step 1: Octanoyl-[acp] <=> [Glycine cleavage system H]-N6-octanoyl-L-lysine. Octanoyl-[acp] + Glycine cleavage system H <=> [Glycine cleavage system H]-N6-octanoyl-L-lysine + Acyl-carrier protein (R12428, EC 2.3.1.181). Catalysed by lipoyl(octanoyl) transferase: lipB.
(4) [Glycine cleavage system H]-N6-octanoyl-L-lysine <=> Dihydrolipoylprotein. [Glycine cleavage system H]-N6-octanoyl-L-lysine + [Fe-S] cluster scaffold protein carrying a [4Fe-4S]2+ cluster + 2 S-Adenosyl-L-methionine + 2 Reduced [2Fe-2S] ferredoxin + 8 H+ <=> Dihydrolipoylprotein + [Fe-S] cluster scaffold protein + 2 Hydrogen sulfide + 4 Fe2+ + 2 L-Methionine + 2 5'-Deoxyadenosine + 2 Oxidized [2Fe-2S] ferredoxin (R12424, EC 2.8.1.8). Catalysed by lipoyl synthase: lipA.

[Reaction sequence 33]
(1) 3-Phospho-D-glycerate <=> 3-Phosphonooxypyruvate. 3-Phospho-D-glycerate + NAD+ <=> 3-Phosphonooxypyruvate + NADH + H+ (R01513, EC 1.1.1.95). Catalysed by D-3-phosphoglycerate dehydrogenase / 2-oxoglutarate reductase: G7Y29_04625.
(2) 3-Phosphonooxypyruvate <=> O-Phospho-L-serine. O-Phospho-L-serine + 2-Oxoglutarate <=> 3-Phosphonooxypyruvate + L-Glutamate (R04173, EC 2.6.1.52). Catalysed by phosphoserine aminotransferase: serC (G7Y29_03010).
(3) O-Phospho-L-serine <=> L-Serine. O-Phospho-L-serine + H2O <=> L-Serine + Orthophosphate (R00582, EC 3.1.3.3). Catalysed by phosphoserine phosphatase: serB (G7Y29_08675).

[Reaction sequence 34]
(1) L-Glutamate <=> L-Glutamyl 5-phosphate. ATP + L-Glutamate <=> ADP + L-Glutamyl 5-phosphate (R00239, EC 2.7.2.11). Catalysed by glutamate 5-kinase: G7Y29_08210.
(2) L-Glutamyl 5-phosphate <=> L-Glutamate 5-semialdehyde. L-Glutamate 5-semialdehyde + Orthophosphate + NADP+ <=> L-Glutamyl 5-phosphate + NADPH + H+ (R03313, EC 1.2.1.41). Catalysed by glutamate-5-semialdehyde dehydrogenase: G7Y29_08205.
(3) L-Glutamate 5-semialdehyde <=> (S)-1-Pyrroline-5-carboxylate. L-Glutamate 5-semialdehyde <=> (S)-1-Pyrroline-5-carboxylate + H2O (R03314). Non-enzymatic.
(4) (S)-1-Pyrroline-5-carboxylate <=> L-Proline. L-Proline + NADP+ <=> (S)-1-Pyrroline-5-carboxylate + NADPH + H+ (R01251, EC 1.5.1.2). Catalysed by pyrroline-5-carboxylate reductase: proC (G7Y29_01200).

The pathway described above: Metabolic pathways - Corynebacterium qintianiae
KEGG pathway cqn01100
